2130.41 (emmamglass/PATHGENN): Lysine biosynthesis
Organism: Ureaplasma urealyticum
6 reactions and 1 gene.
The model file names no subsystems; reactions are grouped by the subsystem or pathway that their identifiers have in BiGG, VMH, KEGG or MetaCyc, so a group may be only a fragment of its pathway.
The model names genes by KEGG entries, such as slac:SKTS_14590. These are probably homologs, not this organism's own genes.

reaction | equation | compartment | EC | gene rule | PMID
rxn13914_c: UDP-N-acetylmuramoyl-L-alanyl-D-glutamyl-meso-2,6-diaminopimeloyl-D-alanyl-D-alanine synthetase | Ala-Ala + UDP-N-acetylmuramoyl-L-alanyl-D-gamma-glutamyl-meso-2-6-diaminopimelate + ATP <-> UDP-N-acetylmuramoyl-L-alanyl-D-glutamyl-6-carboxy-L-lysyl-D-alanyl- D-alanine + ADP + Phosphate + H+ | cytosol | 6.3.2.10, 6.3.2.15 | slac:SKTS_14590 | -
rxn01423_c: L-2-Aminoadipate:2-oxoglutarate aminotransferase | L-2-Aminoadipate + 2-Oxoglutarate <-> L-Glutamate + 2-Oxoadipate | cytosol | 2.6.1.39 | - | -
rxn03087_c: N-Succinyl-L-2,6-Diaminoheptanedioate:2-Oxoglutarate Amino-Transferase | N-Succinyl-L-2,6-diaminopimelate + 2-Oxoglutarate <-> N-Succinyl-L-2-amino-6-oxopimelate + L-Glutamate | cytosol | 2.6.1.17 | - | -
rxn03031_c: Succinyl-Coa:2,3,4,5-Tetrahydropyridine-2,6-Dicarboxylate N-Succinyltransferase | tetrahydrodipicolinate + H2O + Succinyl-CoA <-> N-Succinyl-L-2-amino-6-oxopimelate + CoA | cytosol | 2.3.1.117 | - | -
rxn01973_c: N-Succinyl-LL-2,6-diaminoheptanedioate amidohydrolase | N-Succinyl-L-2,6-diaminopimelate + H2O <-> Succinate + LL-2,6-Diaminopimelate | cytosol | 3.5.1.18 | - | -
rxn01974_c: LL-2,6-Diaminoheptanedioate 2-epimerase | LL-2,6-Diaminopimelate <-> meso-2,6-Diaminopimelate | cytosol | 5.1.1.7 | - | -